One subsystem of AGORA2 Cutibacterium acnes HL050PA2, a genome-scale metabolic model of Cutibacterium acnes HL050PA2, version 2.01: 161 reactions and 64 genes (part 2 of 2).

- CTP + H+ + 1,2-dianteisopentadecanoyl-sn-glycerol 3-phosphate (12-methyl-tetradecanoyl, anteiso-C15) => CDP-1,2-dianteisopentadecanoylglycerol (12-methyl-tetradecanoyl, anteiso-C15) + Diphosphate in the cytosol. anteisopentadecanoyl-phosphatidate cytidylyltransferase (EC 2.7.7.41), encoded by WP_002514330.1 or HMPREF9599_RS06020.
- CTP + H+ + 1,2-didodecanoyl-sn-glycerol 3-phosphate => CDP-1,2-didodecanoylglycerol + Diphosphate in the cytosol. CDP-diacylglycerol synthetase (n-C12:0) (EC 2.7.7.41), encoded by WP_002514330.1 or HMPREF9599_RS06020.
- 1-tetradecanoyl-sn-glycerol 3-phosphate + Myristoyl-ACP (n-C14:0ACP) => acyl carrier protein + 1,2-ditetradecanoyl-sn-glycerol 3-phosphate in the cytosol. 1-tetradecanoyl-sn-glycerol 3-phosphate O-acyltransferase (n-C14:0) (EC 2.3.1.51), encoded by HMPREF9599_RS03990 or WP_002513960.1 or WP_002513331.1 or HMPREF9599_RS01140 or HMPREF9599_RS10230 or WP_002531498.1.
- 1-tetradec-7-enoyl-sn-glycerol 3-phosphate + cis-tetradec-7-enoyl-[acyl-carrier protein] (n-C14:1) => acyl carrier protein + 1,2-ditetradec-7-enoyl-sn-glycerol 3-phosphate in the cytosol. 1-tetradec-7-enoyl-sn-glycerol 3-phosphate O-acyltransferase (n-C14:1) (EC 2.3.1.51), encoded by WP_002531498.1 or HMPREF9599_RS01140 or WP_002513960.1 or WP_002513331.1 or HMPREF9599_RS10230 or HMPREF9599_RS03990.
- CTP + H+ + 1,2-ditetradec-7-enoyl-sn-glycerol 3-phosphate => CDP-1,2-ditetradec-7-enoylglycerol + Diphosphate in the cytosol. CDP-diacylglycerol synthetase (n-C14:1) (EC 2.7.7.41), encoded by HMPREF9599_RS06020 or WP_002514330.1.
- 1-hexadecanoyl-sn-glycerol 3-phosphate + Palmitoyl-ACP (n-C16:0ACP) => acyl carrier protein + 1,2-dihexadecanoyl-sn-glycerol 3-phosphate in the cytosol. 1-hexadecanoyl-sn-glycerol 3-phosphate O-acyltransferase (n-C16:0) (EC 2.3.1.51), encoded by WP_002531498.1 or HMPREF9599_RS01140 or WP_002513960.1 or WP_002513331.1 or HMPREF9599_RS10230 or HMPREF9599_RS03990.
- 1-hexadec-9-enoyl-sn-glycerol 3-phosphate + cis-hexadec-9-enoyl-[acyl-carrier protein] (n-C16:1) => acyl carrier protein + 1,2-dihexadec-9-enoyl-sn-glycerol 3-phosphate in the cytosol. 1-hexadec-7-enoyl-sn-glycerol 3-phosphate O-acyltransferase (n-C16:1) (EC 2.3.1.51), encoded by WP_002531498.1 or WP_002513960.1 or HMPREF9599_RS01140 or WP_002513331.1 or HMPREF9599_RS10230 or HMPREF9599_RS03990.
- CTP + H+ + 1,2-dihexadec-9-enoyl-sn-glycerol 3-phosphate => CDP-1,2-dihexadec-9-enoylglycerol + Diphosphate in the cytosol. CDP-diacylglycerol synthetase (n-C16:1) (EC 2.7.7.41), encoded by WP_002514330.1 or HMPREF9599_RS06020.
- 1-octadec-11-enoyl-sn-glycerol 3-phosphate + cis-octadec-11-enoyl-[acyl-carrier protein] (n-C18:1) => acyl carrier protein + 1,2-dioctadec-11-enoyl-sn-glycerol 3-phosphate in the cytosol. 1-octadec-7-enoyl-sn-glycerol 3-phosphate O-acyltransferase (n-C18:1) (EC 2.3.1.51), encoded by WP_002531498.1 or HMPREF9599_RS03990 or HMPREF9599_RS10230 or WP_002513960.1 or WP_002513331.1 or HMPREF9599_RS01140.
- CTP + H+ + 1,2-dioctadec-11-enoyl-sn-glycerol 3-phosphate => CDP-1,2-dioctadec-11-enoylglycerol + Diphosphate in the cytosol. CDP-diacylglycerol synthetase (n-C18:1) (EC 2.7.7.41), encoded by WP_002514330.1 or HMPREF9599_RS06020.
- N-Acyl-L-amino acid + H2O <=> R total + H+ + L-2-Amino acid in the cytosol. N-Acyl-L-amino-acid amidohydrolase, encoded by WP_002521933.1.
- D-Galactosyldiacylglycerol + 2 H2O <=> Galactosylglycerol + 2 R total + 2 H+ in the cytosol. 1,2-Diacyl-3-beta-D-galactosyl-sn-glycerol acylhydrolase, encoded by WP_002522084.1 or WP_002514532.1.
- ATP + CoA + Pimelate => AMP + Pimeloyl-CoA + Diphosphate in the cytosol. 6-carboxyhexanoate-CoA ligase (EC 6.2.1.14), no gene assigned.
- 1,2-Diacyl-sn-glycerol (didodecanoyl, n-C12:0) + ATP => ADP + H+ + 1,2-didodecanoyl-sn-glycerol 3-phosphate in the cytosol. diacylglycerol kinase (n-C12:0) (EC 2.7.1.107), encoded by WP_002513622.1 or WP_002522165.1.
- 1,2-Diacyl-sn-glycerol (ditetradecanoyl, n-C14:0) + ATP => ADP + H+ + 1,2-ditetradecanoyl-sn-glycerol 3-phosphate in the cytosol. diacylglycerol kinase (n-C14:0) (EC 2.7.1.107), encoded by WP_002522165.1 or WP_002513622.1.
- 1,2-Diacyl-sn-glycerol (ditetradec-7-enoyl, n-C14:1) + ATP => ADP + H+ + 1,2-ditetradec-7-enoyl-sn-glycerol 3-phosphate in the cytosol. diacylglycerol kinase (n-C14:1) (EC 2.7.1.107), encoded by WP_002522165.1 or WP_002513622.1.
- 1,2-Diacyl-sn-glycerol (dihexadecanoyl, n-C16:0) + ATP => ADP + H+ + 1,2-dihexadecanoyl-sn-glycerol 3-phosphate in the cytosol. diacylglycerol kinase (n-C16:0) (EC 2.7.1.107), encoded by WP_002513622.1 or WP_002522165.1.
- 1,2-Diacyl-sn-glycerol (dihexadec-9-enoyl, n-C16:1) + ATP => ADP + H+ + 1,2-dihexadec-9-enoyl-sn-glycerol 3-phosphate in the cytosol. diacylglycerol kinase (n-C16:1) (EC 2.7.1.107), encoded by WP_002522165.1 or WP_002513622.1.
- 1,2-Diacyl-sn-glycerol (dioctadec-11-enoyl, n-C18:1) + ATP => ADP + H+ + 1,2-dioctadec-11-enoyl-sn-glycerol 3-phosphate in the cytosol. diacylglycerol kinase (n-C18:1) (EC 2.7.1.107), encoded by WP_002522165.1 or WP_002513622.1.
- (2-Aminoethyl)phosphonate + CTP + H+ => CMP-2-aminoethylphosphonate + Diphosphate in the cytosol. Ethanolamine-Phosphate Cytidylyltransferase (EC 2.7.7.14), encoded by HMPREF9599_RS01630.
- sn-Glycero-3-phosphocholine + H2O => Choline + Glycerol 3-phosphate + H+ in the cytosol. Glycerophosphodiester Phosphodiesterase (Glycerophosphocholine) (EC 3.1.4.2, 3.1.4.46), encoded by WP_023033877.1 or HMPREF9599_RS04745 or WP_002514005.1 or HMPREF9599_RS03320 or WP_002513485.1.
- Choline + NADP+ <=> betaine aldehyde + H+ + NADPH in the cytosol. Choline dehydrogenase (NADP), encoded by WP_032499880.1 or HMPREF9599_RS00135 or HMPREF9599_RS02595 or HMPREF9599_RS09605 or WP_002521768.1.
- cholesterol + Phosphatidylcholine => lysophosphatidylcholine + cholesterol ester in the cytosol. Phosphatidylcholine:Sterol O-Acyltransferase (EC 2.3.1.43), encoded by WP_002531967.1 or HMPREF9599_RS04880.
- 2-Acyl-Sn-Glycero-3-Phosphocholine <=> lysophosphatidylcholine in the cytosol. Lysolecithin 2,3-acylmutase, encoded by WP_002514806.1 or HMPREF9599_RS04580.
- 1,2-Dianteisopentadecanoyl-sn-glycerol + ATP => ADP + H+ + 1,2-dianteisopentadecanoyl-sn-glycerol 3-phosphate (12-methyl-tetradecanoyl, anteiso-C15) in the cytosol. anteisopentadecanoyl-Diacylglycerol kinase (EC 2.7.1.107), encoded by WP_002522165.1 or WP_002513622.1.
- 1,2-Diisohexadecanoyl-sn-glycerol + ATP => ADP + H+ + 1,2-diisohexadecanoyl-sn-glycerol 3-phosphate (14-methyl-pentadecanoyl, iso-C16) in the cytosol. isohexadecanoyl-Diacylglycerol kinase (EC 2.7.1.107), encoded by WP_002522165.1 or WP_002513622.1.
- 1,2-Diisopentadecanoyl-sn-glycerol + ATP => ADP + H+ + 1,2-diisopentadecanoyl-sn-glycerol 3-phosphate (13-methyl-tetradecanoyl, iso-C15) in the cytosol. isopentadecanoyl-Diacylglycerol kinase (EC 2.7.1.107), encoded by WP_002522165.1 or WP_002513622.1.
- 1,2-Diisotetradecanoyl-sn-glycerol + ATP => ADP + H+ + 1,2-diisotetradecanoyl-sn-glycerol 3-phosphate (12-methyl-tridecanoyl, iso-C14) in the cytosol. isotetradecanoyl-Diacylglycerol kinase (EC 2.7.1.107), encoded by WP_002522165.1 or WP_002513622.1.
- 1-acyl-sn-glycerol 3-phosphate(2-) + H2O => laurate + Glycerol 3-phosphate + H+ in the cytosol. Lysophospholipase L1 (2-acylglycerophosphotidate, n-C12:0) (EC 3.1.1.5), encoded by (HMPREF9599_RS00565 or HMPREF9599_RS05355 or WP_002522042.1 or WP_002531735.1 or WP_002531914.1) or (HMPREF9599_RS07655 or HMPREF9599_RS05590).
- 1-tetradecanoyl-sn-glycerol 3-phosphate + H2O => Glycerol 3-phosphate + H+ + tetradecanoate (n-C14:0) in the cytosol. Lysophospholipase L1 (2-acylglycerophosphotidate, n-C14:0) (EC 3.1.1.5), encoded by (WP_002531735.1 or WP_002522042.1 or WP_002531914.1 or HMPREF9599_RS00565 or HMPREF9599_RS05355) or (HMPREF9599_RS05590 or HMPREF9599_RS07655).
- 1-tetradec-7-enoyl-sn-glycerol 3-phosphate + H2O => Glycerol 3-phosphate + H+ + tetradecenoate (n-C14:1) in the cytosol. Lysophospholipase L1 (2-acylglycerophosphotidate, n-C14:1) (EC 3.1.1.5), encoded by (HMPREF9599_RS00565 or HMPREF9599_RS05355 or WP_002531914.1 or WP_002522042.1 or WP_002531735.1) or (HMPREF9599_RS07655 or HMPREF9599_RS05590).
- 1-hexadecanoyl-sn-glycerol 3-phosphate + H2O => Glycerol 3-phosphate + H+ + Hexadecanoate (n-C16:0) in the cytosol. Lysophospholipase L1 (2-acylglycerophosphotidate, n-C16:0) (EC 3.1.1.5), encoded by (HMPREF9599_RS05355 or HMPREF9599_RS00565 or WP_002531735.1 or WP_002522042.1 or WP_002531914.1) or (HMPREF9599_RS07655 or HMPREF9599_RS05590).
- 1-hexadec-9-enoyl-sn-glycerol 3-phosphate + H2O => Glycerol 3-phosphate + H+ + Hexadecenoate (n-C16:1) in the cytosol. Lysophospholipase L1 (2-acylglycerophosphotidate, n-C16:1) (EC 3.1.1.5), encoded by (HMPREF9599_RS00565 or HMPREF9599_RS05355 or WP_002531914.1 or WP_002522042.1 or WP_002531735.1) or (HMPREF9599_RS05590 or HMPREF9599_RS07655).
- 1-octadec-11-enoyl-sn-glycerol 3-phosphate + H2O => Glycerol 3-phosphate + H+ + octadecenoate (n-C18:1) in the cytosol. Lysophospholipase L1 (2-acylglycerophosphotidate, n-C18:1) (EC 3.1.1.5), encoded by (WP_002531914.1 or WP_002522042.1 or WP_002531735.1 or HMPREF9599_RS05355 or HMPREF9599_RS00565) or (HMPREF9599_RS05590 or HMPREF9599_RS07655).
- 1-Acyl-sn-glycero-3-phosphoethanolamine (n-C12:0) + H2O => laurate + sn-Glycero-3-phosphoethanolamine + H+ in the cytosol. Lysophospholipase L1 (2-acylglycerophosphoethanolamine, n-C12:0) (EC 3.1.1.5), encoded by (WP_002522042.1 or WP_002531914.1 or WP_002531735.1 or HMPREF9599_RS05355 or HMPREF9599_RS00565) or (HMPREF9599_RS07655 or HMPREF9599_RS05590).
- sn-Glycero-3-phosphoethanolamine + H2O => Ethanolamine + Glycerol 3-phosphate + H+ in the cytosol. Glycerophosphodiester phosphodiesterase (Glycerophosphoethanolamine) (EC 3.1.4.46), encoded by WP_002514005.1 or WP_023033877.1 or HMPREF9599_RS04745 or WP_002513485.1 or HMPREF9599_RS03320.
- 1-Acyl-sn-glycero-3-phosphoethanolamine (n-C14:0) + H2O => sn-Glycero-3-phosphoethanolamine + H+ + tetradecanoate (n-C14:0) in the cytosol. Lysophospholipase L1 (2-acylglycerophosphoethanolamine, n-C14:0) (EC 3.1.1.5), encoded by (HMPREF9599_RS05355 or HMPREF9599_RS00565 or WP_002531914.1 or WP_002522042.1 or WP_002531735.1) or (HMPREF9599_RS05590 or HMPREF9599_RS07655).
- 1-Acyl-sn-glycero-3-phosphoethanolamine (n-C14:1) + H2O => sn-Glycero-3-phosphoethanolamine + H+ + tetradecenoate (n-C14:1) in the cytosol. Lysophospholipase L1 (2-acylglycerophosphoethanolamine, n-C14:1) (EC 3.1.1.5), encoded by (HMPREF9599_RS05355 or HMPREF9599_RS00565 or WP_002522042.1 or WP_002531735.1 or WP_002531914.1) or (HMPREF9599_RS05590 or HMPREF9599_RS07655).
- 1-Acyl-sn-glycero-3-phosphoethanolamine (n-C16:0) + H2O => sn-Glycero-3-phosphoethanolamine + H+ + Hexadecanoate (n-C16:0) in the cytosol. Lysophospholipase L1 (2-acylglycerophosphoethanolamine, n-C16:0) (EC 3.1.1.5), encoded by (HMPREF9599_RS00565 or HMPREF9599_RS05355 or WP_002531914.1 or WP_002522042.1 or WP_002531735.1) or (HMPREF9599_RS05590 or HMPREF9599_RS07655).
- 1-Acyl-sn-glycero-3-phosphoethanolamine (n-C16:1) + H2O => sn-Glycero-3-phosphoethanolamine + H+ + Hexadecenoate (n-C16:1) in the cytosol. Lysophospholipase L1 (2-acylglycerophosphoethanolamine, n-C16:1) (EC 3.1.1.5), encoded by (WP_002531914.1 or WP_002522042.1 or WP_002531735.1 or HMPREF9599_RS05355 or HMPREF9599_RS00565) or (HMPREF9599_RS07655 or HMPREF9599_RS05590).
- 1-Acyl-sn-glycero-3-phosphoethanolamine (n-C18:0) + H2O => sn-Glycero-3-phosphoethanolamine + H+ + octadecanoate (n-C18:0) in the cytosol. Lysophospholipase L1 (2-acylglycerophosphoethanolamine, n-C18:0) (EC 3.1.1.5), encoded by (HMPREF9599_RS05355 or HMPREF9599_RS00565 or WP_002531735.1 or WP_002522042.1 or WP_002531914.1) or (HMPREF9599_RS07655 or HMPREF9599_RS05590).
- 1-Acyl-sn-glycero-3-phosphoethanolamine (n-C18:1) + H2O => sn-Glycero-3-phosphoethanolamine + H+ + octadecenoate (n-C18:1) in the cytosol. Lysophospholipase L1 (2-acylglycerophosphoethanolamine, n-C18:1) (EC 3.1.1.5), encoded by (HMPREF9599_RS05355 or HMPREF9599_RS00565 or WP_002531914.1 or WP_002522042.1 or WP_002531735.1) or (HMPREF9599_RS07655 or HMPREF9599_RS05590).
- 1-Acyl-sn-glycero-3-phosphoglycerol (n-C12:0) + H2O => laurate + Glycerophosphoglycerol + H+ in the cytosol. Lysophospholipase L1 (2-acylglycerophosphoglycerol, n-C12:0) (EC 3.1.1.5), encoded by (HMPREF9599_RS05355 or HMPREF9599_RS00565 or WP_002531914.1 or WP_002522042.1 or WP_002531735.1) or (HMPREF9599_RS05590 or HMPREF9599_RS07655).
- Glycerophosphoglycerol + H2O => Glycerol 3-phosphate + Glycerol + H+ in the cytosol. Glycerophosphodiester phosphodiesterase (Glycerophosphoglycerol) (EC 3.1.4.46), encoded by WP_002513485.1 or HMPREF9599_RS03320 or WP_002514005.1 or HMPREF9599_RS04745 or WP_023033877.1.
- 1-Acyl-sn-glycero-3-phosphoglycerol (n-C14:0) + H2O => Glycerophosphoglycerol + H+ + tetradecanoate (n-C14:0) in the cytosol. Lysophospholipase L1 (2-acylglycerophosphoglycerol, n-C14:0) (EC 3.1.1.5), encoded by (WP_002522042.1 or WP_002531735.1 or WP_002531914.1 or HMPREF9599_RS00565 or HMPREF9599_RS05355) or (HMPREF9599_RS05590 or HMPREF9599_RS07655).
- 1-Acyl-sn-glycero-3-phosphoglycerol (n-C14:1) + H2O => Glycerophosphoglycerol + H+ + tetradecenoate (n-C14:1) in the cytosol. Lysophospholipase L1 (2-acylglycerophosphoglycerol, n-C14:1) (EC 3.1.1.5), encoded by (HMPREF9599_RS00565 or HMPREF9599_RS05355 or WP_002522042.1 or WP_002531735.1 or WP_002531914.1) or (HMPREF9599_RS05590 or HMPREF9599_RS07655).
- 1-Acyl-sn-glycero-3-phosphoglycerol (n-C16:0) + H2O => Glycerophosphoglycerol + H+ + Hexadecanoate (n-C16:0) in the cytosol. Lysophospholipase L1 (2-acylglycerophosphoglycerol, n-C16:0) (EC 3.1.1.5), encoded by (HMPREF9599_RS00565 or HMPREF9599_RS05355 or WP_002531735.1 or WP_002522042.1 or WP_002531914.1) or (HMPREF9599_RS07655 or HMPREF9599_RS05590).
- 1-Acyl-sn-glycero-3-phosphoglycerol (n-C16:1) + H2O => Glycerophosphoglycerol + H+ + Hexadecenoate (n-C16:1) in the cytosol. Lysophospholipase L1 (2-acylglycerophosphoglycerol, n-C16:1) (EC 3.1.1.5), encoded by (HMPREF9599_RS00565 or HMPREF9599_RS05355 or WP_002531735.1 or WP_002522042.1 or WP_002531914.1) or (HMPREF9599_RS05590 or HMPREF9599_RS07655).
- 1-Acyl-sn-glycero-3-phosphoglycerol (n-C18:0) + H2O => Glycerophosphoglycerol + H+ + octadecanoate (n-C18:0) in the cytosol. Lysophospholipase L1 (2-acylglycerophosphoglycerol, n-C18:0) (EC 3.1.1.5), encoded by (HMPREF9599_RS05355 or HMPREF9599_RS00565 or WP_002531914.1 or WP_002522042.1 or WP_002531735.1) or (HMPREF9599_RS05590 or HMPREF9599_RS07655).
- 1-Acyl-sn-glycero-3-phosphoglycerol (n-C18:1) + H2O => Glycerophosphoglycerol + H+ + octadecenoate (n-C18:1) in the cytosol. Lysophospholipase L1 (2-acylglycerophosphoglycerol, n-C18:1) (EC 3.1.1.5), encoded by (WP_002531735.1 or WP_002522042.1 or WP_002531914.1 or HMPREF9599_RS05355 or HMPREF9599_RS00565) or (HMPREF9599_RS07655 or HMPREF9599_RS05590).
- 2-dodecanoyl-sn-glycerol 3-phosphate + H2O => laurate + Glycerol 3-phosphate + 2 H+ in the cytosol. Lysophospholipase L2 (2-acylglycerophosphotidate, n-C12:0) (EC 3.1.1.5), encoded by (WP_002522042.1 or WP_002531735.1 or WP_002531914.1 or HMPREF9599_RS00565 or HMPREF9599_RS05355) or (HMPREF9599_RS07655 or HMPREF9599_RS05590).
- 2-tetradecanoyl-sn-glycerol 3-phosphate + H2O => Glycerol 3-phosphate + 2 H+ + tetradecanoate (n-C14:0) in the cytosol. Lysophospholipase L2 (2-acylglycerophosphotidate, n-C14:0) (EC 3.1.1.5), encoded by (WP_002531735.1 or WP_002522042.1 or WP_002531914.1 or HMPREF9599_RS00565 or HMPREF9599_RS05355) or (HMPREF9599_RS07655 or HMPREF9599_RS05590).
- 2-tetradec-7-enoyl-sn-glycerol 3-phosphate + H2O => Glycerol 3-phosphate + 2 H+ + tetradecenoate (n-C14:1) in the cytosol. Lysophospholipase L2 (2-acylglycerophosphotidate, n-C14:1) (EC 3.1.1.5), encoded by (HMPREF9599_RS00565 or HMPREF9599_RS05355 or WP_002522042.1 or WP_002531735.1 or WP_002531914.1) or (HMPREF9599_RS05590 or HMPREF9599_RS07655).
- 2-hexadecanoyl-sn-glycerol 3-phosphate + H2O => Glycerol 3-phosphate + 2 H+ + Hexadecanoate (n-C16:0) in the cytosol. Lysophospholipase L2 (2-acylglycerophosphotidate, n-C16:0) (EC 3.1.1.5), encoded by (HMPREF9599_RS05355 or HMPREF9599_RS00565 or WP_002531735.1 or WP_002522042.1 or WP_002531914.1) or (HMPREF9599_RS05590 or HMPREF9599_RS07655).
- 2-hexadec-9-enoyl-sn-glycerol 3-phosphate + H2O => Glycerol 3-phosphate + 2 H+ + Hexadecenoate (n-C16:1) in the cytosol. Lysophospholipase L2 (2-acylglycerophosphotidate, n-C16:1) (EC 3.1.1.5), encoded by (HMPREF9599_RS00565 or HMPREF9599_RS05355 or WP_002522042.1 or WP_002531735.1 or WP_002531914.1) or (HMPREF9599_RS05590 or HMPREF9599_RS07655).
- 2-octadecanoyl-sn-glycerol 3-phosphate + H2O => Glycerol 3-phosphate + 2 H+ + octadecanoate (n-C18:0) in the cytosol. Lysophospholipase L2 (2-acylglycerophosphotidate, n-C18:0) (EC 3.1.1.5), encoded by (HMPREF9599_RS00565 or HMPREF9599_RS05355 or WP_002531914.1 or WP_002522042.1 or WP_002531735.1) or (HMPREF9599_RS05590 or HMPREF9599_RS07655).
- 2-octadec-11-enoyl-sn-glycerol 3-phosphate + H2O => Glycerol 3-phosphate + 2 H+ + octadecenoate (n-C18:1) in the cytosol. Lysophospholipase L2 (2-acylglycerophosphotidate, n-C18:1) (EC 3.1.1.5), encoded by (WP_002522042.1 or WP_002531735.1 or WP_002531914.1 or HMPREF9599_RS05355 or HMPREF9599_RS00565) or (HMPREF9599_RS05590 or HMPREF9599_RS07655).
- 2-Acyl-sn-glycero-3-phosphoethanolamine (n-C12:0) + H2O => laurate + sn-Glycero-3-phosphoethanolamine + H+ in the cytosol. Lysophospholipase L2 (2-acylglycerophosphoethanolamine, n-C12:0) (EC 3.1.1.5), encoded by (WP_002522042.1 or WP_002531914.1 or WP_002531735.1 or HMPREF9599_RS00565 or HMPREF9599_RS05355) or (HMPREF9599_RS05590 or HMPREF9599_RS07655).
- 2-Acyl-sn-glycero-3-phosphoethanolamine (n-C14:0) + H2O => sn-Glycero-3-phosphoethanolamine + H+ + tetradecanoate (n-C14:0) in the cytosol. Lysophospholipase L2 (2-acylglycerophosphoethanolamine, n-C14:0) (EC 3.1.1.5), encoded by (WP_002531735.1 or WP_002522042.1 or WP_002531914.1 or HMPREF9599_RS05355 or HMPREF9599_RS00565) or (HMPREF9599_RS07655 or HMPREF9599_RS05590).
- 2-Acyl-sn-glycero-3-phosphoethanolamine (n-C14:1) + H2O => sn-Glycero-3-phosphoethanolamine + H+ + tetradecenoate (n-C14:1) in the cytosol. Lysophospholipase L2 (2-acylglycerophosphoethanolamine, n-C14:1) (EC 3.1.1.5), encoded by (WP_002531914.1 or WP_002522042.1 or WP_002531735.1 or HMPREF9599_RS00565 or HMPREF9599_RS05355) or (HMPREF9599_RS07655 or HMPREF9599_RS05590).
- 2-Acyl-sn-glycero-3-phosphoethanolamine (n-C16:0) + H2O => sn-Glycero-3-phosphoethanolamine + H+ + Hexadecanoate (n-C16:0) in the cytosol. Lysophospholipase L2 (2-acylglycerophosphoethanolamine, n-C16:0) (EC 3.1.1.5), encoded by (HMPREF9599_RS05355 or HMPREF9599_RS00565 or WP_002522042.1 or WP_002531735.1 or WP_002531914.1) or (HMPREF9599_RS05590 or HMPREF9599_RS07655).
- 2-Acyl-sn-glycero-3-phosphoethanolamine (n-C16:1) + H2O => sn-Glycero-3-phosphoethanolamine + H+ + Hexadecenoate (n-C16:1) in the cytosol. Lysophospholipase L2 (2-acylglycerophosphoethanolamine, n-C16:1) (EC 3.1.1.5), encoded by (WP_002522042.1 or WP_002531914.1 or WP_002531735.1 or HMPREF9599_RS05355 or HMPREF9599_RS00565) or (HMPREF9599_RS07655 or HMPREF9599_RS05590).
- 2-Acyl-sn-glycero-3-phosphoethanolamine (n-C18:0) + H2O => sn-Glycero-3-phosphoethanolamine + H+ + octadecanoate (n-C18:0) in the cytosol. Lysophospholipase L2 (2-acylglycerophosphoethanolamine, n-C18:0) (EC 3.1.1.5), encoded by (WP_002522042.1 or WP_002531914.1 or WP_002531735.1 or HMPREF9599_RS05355 or HMPREF9599_RS00565) or (HMPREF9599_RS05590 or HMPREF9599_RS07655).
- 2-Acyl-sn-glycero-3-phosphoethanolamine (n-C18:1) + H2O => sn-Glycero-3-phosphoethanolamine + H+ + octadecenoate (n-C18:1) in the cytosol. Lysophospholipase L2 (2-acylglycerophosphoethanolamine, n-C18:1) (EC 3.1.1.5), encoded by (HMPREF9599_RS00565 or HMPREF9599_RS05355 or WP_002531914.1 or WP_002522042.1 or WP_002531735.1) or (HMPREF9599_RS05590 or HMPREF9599_RS07655).
- 2-Acyl-sn-glycero-3-phosphoglycerol (n-C12:0) + H2O => laurate + Glycerophosphoglycerol + H+ in the cytosol. Lysophospholipase L2 (2-acylglycerophosphoglycerol, n-C12:0) (EC 3.1.1.5), encoded by (WP_002531914.1 or WP_002522042.1 or WP_002531735.1 or HMPREF9599_RS05355 or HMPREF9599_RS00565) or (HMPREF9599_RS07655 or HMPREF9599_RS05590).
- 2-Acyl-sn-glycero-3-phosphoglycerol (n-C14:0) + H2O => Glycerophosphoglycerol + H+ + tetradecanoate (n-C14:0) in the cytosol. Lysophospholipase L2 (2-acylglycerophosphoglycerol, n-C14:0) (EC 3.1.1.5), encoded by (HMPREF9599_RS05355 or HMPREF9599_RS00565 or WP_002531735.1 or WP_002522042.1 or WP_002531914.1) or (HMPREF9599_RS07655 or HMPREF9599_RS05590).
- 2-Acyl-sn-glycero-3-phosphoglycerol (n-C14:1) + H2O => Glycerophosphoglycerol + H+ + tetradecenoate (n-C14:1) in the cytosol. Lysophospholipase L2 (2-acylglycerophosphoglycerol, n-C14:1) (EC 3.1.1.5), encoded by (WP_002531735.1 or WP_002522042.1 or WP_002531914.1 or HMPREF9599_RS05355 or HMPREF9599_RS00565) or (HMPREF9599_RS05590 or HMPREF9599_RS07655).
- 2-Acyl-sn-glycero-3-phosphoglycerol (n-C16:0) + H2O => Glycerophosphoglycerol + H+ + Hexadecanoate (n-C16:0) in the cytosol. Lysophospholipase L2 (2-acylglycerophosphoglycerol, n-C16:0) (EC 3.1.1.5), encoded by (HMPREF9599_RS05355 or HMPREF9599_RS00565 or WP_002522042.1 or WP_002531735.1 or WP_002531914.1) or (HMPREF9599_RS07655 or HMPREF9599_RS05590).
- 2-Acyl-sn-glycero-3-phosphoglycerol (n-C16:1) + H2O => Glycerophosphoglycerol + H+ + Hexadecenoate (n-C16:1) in the cytosol. Lysophospholipase L2 (2-acylglycerophosphoglycerol, n-C16:1) (EC 3.1.1.5), encoded by (HMPREF9599_RS05355 or HMPREF9599_RS00565 or WP_002522042.1 or WP_002531735.1 or WP_002531914.1) or (HMPREF9599_RS05590 or HMPREF9599_RS07655).
- 2-Acyl-sn-glycero-3-phosphoglycerol (n-C18:0) + H2O => Glycerophosphoglycerol + H+ + octadecanoate (n-C18:0) in the cytosol. Lysophospholipase L2 (2-acylglycerophosphoglycerol, n-C18:0) (EC 3.1.1.5), encoded by (WP_002522042.1 or WP_002531914.1 or WP_002531735.1 or HMPREF9599_RS00565 or HMPREF9599_RS05355) or (HMPREF9599_RS05590 or HMPREF9599_RS07655).
- 2-Acyl-sn-glycero-3-phosphoglycerol (n-C18:1) + H2O => Glycerophosphoglycerol + H+ + octadecenoate (n-C18:1) in the cytosol. Lysophospholipase L2 (2-acylglycerophosphoglycerol, n-C18:1) (EC 3.1.1.5), encoded by (HMPREF9599_RS00565 or HMPREF9599_RS05355 or WP_002531914.1 or WP_002522042.1 or WP_002531735.1) or (HMPREF9599_RS07655 or HMPREF9599_RS05590).
- CTP + O-phosphonatoethanaminium(1-) + H+ => CDP-ethanolamine(1-) + Diphosphate in the cytosol. Phosphoethanolamine Cytidyltransferase (EC 2.7.7.14), encoded by HMPREF9599_RS01630.
- 1-alkyl 2-acylglycerol + CDP-ethanolamine(1-) + H+ => 1-alkyl 2-acylglycerol 3-phosphoethanolamine + CMP + H2O in the cytosol. Alkyl Acylglycerol Phosphoethanolamine Transferase, encoded by HMPREF9599_RS01280 or WP_002513927.1.
- S-Adenosyl-L-methionine + O-phosphonatoethanaminium(1-) <=> N-methylethanolaminium phosphate(1-) + S-Adenosyl-L-homocysteine + H+ in the cytosol. S-Adenosyl-L-Methionine:Ethanolamine-Phosphate N-Methyltransferase (EC 2.1.1.103), encoded by WP_002513170.1.
- N-methylethanolaminium phosphate(1-) + CTP + H+ <=> CDP-N-methylethanolamine + Diphosphate in the cytosol. CTP:N-methylethanolamine-phosphate cytidylyltransferase, encoded by HMPREF9599_RS08095 or WP_002521161.1.

Subsystem: Glycerophospholipid metabolism